Bile acid biosynthesis in Homo sapiens (part 2 of 2)
Subsystem of blankName (saracardoso/Metabolic_Models), a genome-scale metabolic model of Homo sapiens. It holds 230 reactions and 97 genes.

117. MAR01693, EC 1.14.13.15
   3alpha,7alpha-dihydroxy-5beta-cholestan-26-al + NADPH + O2 → 3alpha,7alpha-dihydroxy-5beta-cholestanate + H2O + NADP+  (mitochondria)
   Genes: CYP27A1
   Evidence: PMID 1708392, 9660774

118. RE1807M (MAR02891), EC 1.14.13.67
   3alpha,7alpha-dihydroxy-5beta-cholestan-26-al + H2O + NADP+ → 3alpha,7alpha-dihydroxy-5beta-cholestanate + 2 H+ + NADPH  (mitochondria)
   Genes: CYP27A1
   Evidence: PMID 9660774 Closed in the default model.

119. 5-Beta-Cytochrome P450, Family 27, Subfamily A, Polypeptide 1 (MAR01567), EC 1.14.13.15
   5beta-cholestane-3alpha,7alpha,26-triol + H+ + NADPH + O2 → 3alpha,7alpha-dihydroxy-5beta-cholestan-26-al + 2 H2O + NADP+  (mitochondria)
   Genes: CYP27A1

120. RE1804M (MAR02885), EC 1.5.3.11
   5beta-cholestane-3alpha,7alpha,26-triol + NAD+ → 3alpha,7alpha-dihydroxy-5beta-cholestan-26-al + H+ + NADH  (mitochondria)
   Genes: CYP27A1
   Evidence: PMID 9660774 Closed in the default model.

121. MAR01687, EC 1.14.15.15
   5beta-cholestane-3alpha,7alpha-diol + H+ + NADPH + O2 → 5beta-cholestane-3alpha,7alpha,27-triol + H2O + NADP+  (mitochondria)
   Genes: CYP27A1
   Evidence: PMID 11454857 Closed in the default model.

122. MAR01689, EC 1.14.15.15
   5beta-cholestane-3alpha,7alpha,27-triol + NAD+ → 3alpha,7alpha-dihydroxy-5beta-cholestan-27-al + H+ + NADH  (mitochondria)
   Genes: CYP27A1
   Evidence: PMID 9660774 Closed in the default model.

123. MAR01691, EC 1.14.13.15
   3alpha,7alpha-dihydroxy-5beta-cholestan-27-al + H2O + NADP+ → 3alpha,7alpha-dihydroxy-5beta-cholestanate + 2 H+ + NADPH  (mitochondria)
   Genes: CYP27A1
   Evidence: PMID 9660774 Closed in the default model.

124. MAR01699, EC 6.2.1.28, 6.2.1.7
   3alpha,7alpha-dihydroxy-5beta-cholestanate + ATP + CoA → 25(R)DHCA-CoA + AMP + PPi  (endoplasmic reticulum)
   Genes: SLC27A5 or SLC27A2
   Evidence: PMID 10198260, 12543708, 3183523 Closed in the default model.

125. MAR01700, EC 6.2.1.28, 6.2.1.7
   3alpha,7alpha-dihydroxy-5beta-cholestanate + ATP + CoA → 25(R)DHCA-CoA + AMP + PPi  (peroxisome)
   Genes: SLC27A5 or SLC27A2
   Evidence: PMID 10198260, 12543708, 3183523

126. MAR01703, EC 5.1.99.4
   25(R)DHCA-CoA → 25(S)DHCA-CoA  (peroxisome)
   Genes: AMACR
   Evidence: PMID 7649182, 11060344, 10655068 Closed in the default model.

127. MAR01704, EC 1.17.99.3
   25(S)DHCA-CoA + O2 → 3alpha,7alpha-dihydroxy-5beta-cholest-24-enoyl-CoA + H2O2  (peroxisome)
   Genes: ACOX2
   Evidence: PMID 8943006, 8387517 Closed in the default model.

128. MAR01706, EC 4.2.1.107
   3alpha,7alpha-dihydroxy-5beta-cholest-24-enoyl-CoA + H2O → (24R,25R)3alpha,7alpha,24-trihydroxy-5beta-cholestanoyl-CoA  (peroxisome)
   Genes: ACAA1 and EHHADH and HSD17B4
   Evidence: PMID 8902629

129. MAR01708, EC 4.2.1.107
   (24R,25R)3alpha,7alpha,24-trihydroxy-5beta-cholestanoyl-CoA + NAD+ → 3alpha,7alpha-dihydroxy-24-oxo-5beta-cholestanoyl coa + H+ + NADH  (peroxisome)
   Genes: ACAA1 and EHHADH and HSD17B4
   Evidence: PMID 8902629

130. MAR01710, EC 2.3.1.176, 2.3.1.154
   3alpha,7alpha-dihydroxy-24-oxo-5beta-cholestanoyl coa + CoA → chenodeoxycholoyl-CoA + propanoyl-CoA  (peroxisome)
   Genes: ACAA1 or SCP2 or MYO5B
   Evidence: PMID 1703300, 10706581

131. MAR01720, EC 2.3.1.65
   chenodeoxycholoyl-CoA + taurine → CoA + taurochenodeoxycholate  (peroxisome)
   Genes: BAAT
   Evidence: PMID 12810727, 6884990

132. Bile Acid Coenzyme A: Amino Acid N-Acyltransferase (MAR00085), EC 2.3.1.65
   chenodeoxycholoyl-CoA + glycine → CoA + glycochenodeoxycholate  (peroxisome)
   Genes: BAAT Closed in the default model.

133. Hydroxysteroid (17-Beta) Dehydrogenase 4 (MAR01456)
   (24R,25R)3alpha,7alpha,24-trihydroxy-5beta-cholestanoyl-CoA + 2 H+ + 2 NADPH + O2 → 3alpha,7alpha-dihydroxy-5beta-cholest-24-enoyl-CoA + 3 H2O + 2 NADP+  (peroxisome)
   Genes: HSD17B4

134. Acyl-Coenzyme A Oxidase 2, Branched Chain (MAR00059), EC 1.3.3.6
   3alpha,7alpha-dihydroxy-5beta-cholest-24-enoyl-CoA + FADH2 + 0.5 O2 → (24R,25R)3alpha,7alpha,24-trihydroxy-5beta-cholestanoyl-CoA + FAD  (peroxisome)
   Genes: ACOX2
   Evidence: PMID 11181649 Closed in the default model.

135. Peroxisomal Thiolase 2 (MAR01711), EC 2.7.7.4
   7 3alpha,7alpha-dihydroxy-5beta-cholest-24-enoyl-CoA + 3 CO2 + 8 CoA + 2 H2O → 8 propanoyl-CoA + 7 Chenodeoxyglycocholoyl Coenzyme A  (peroxisome)
   Genes: SCP2
   Evidence: PMID 1703300

136. Bile Acid Coenzyme A: Amino Acid N-Acyltransferase (MAR00084), EC 2.3.1.65
   glycine + Chenodeoxyglycocholoyl Coenzyme A → CoA + glycochenodeoxycholate  (peroxisome)
   Genes: BAAT

137. Alpha-Methylacyl Coenzyme A Racemase (Reductase) (MAR00069), EC 5.1.99.4
   25(R)DHCA-CoA + 0.5 O2 → 3alpha,7alpha-dihydroxy-5beta-cholest-24-enoyl-CoA + H2O  (peroxisome)
   Genes: AMACR

138. Propionyl Coenzyme A C2-Trimethyltridecanoyltransferase (MAR02953), EC 2.3.1.154
   25(R)DHCA-CoA + CoA + O2 → chenodeoxycholoyl-CoA + H2O + propanoyl-CoA  (peroxisome)
   Genes: SCP2
   Evidence: PMID 10706581

139. MAR01727, EC 6.2.1.7
   AMP + chenodeoxycholoyl-CoA + PPi → ATP + chenodiol + CoA  (endoplasmic reticulum)
   Genes: SLC27A5 or SLC27A2
   Evidence: PMID 10749848, 10884298, 15026425, 438652, 6173037 Closed in the default model.

140. MAR01735, EC 1.14.13.98
   cholesterol + H+ + NADPH + O2 → 24-hydroxycholesterol + H2O + NADP+  (cytosol)
   Genes: CYP46A1
   Evidence: PMID 14640697, 10377398

141. MAR01737, EC 1.14.13.99
   24-hydroxycholesterol + H+ + NADPH + O2 → cholest-5-ene-3beta,7alpha,24(S)-triol + H2O + NADP+  (cytosol)
   Genes: CYP39A1
   Evidence: PMID 10748047 Closed in the default model.

142. MAR01738, EC 1.1.1.181
   cholest-5-ene-3beta,7alpha,24(S)-triol + NAD+ → 4-cholesten-7alpha,24(S)-diol-3-one + H+ + NADH  (cytosol)
   Genes: HSD3B7
   Evidence: PMID 12679481, 11067870 Closed in the default model.

143. MAR01739, EC 1.14.13.95
   4-cholesten-7alpha,24(S)-diol-3-one + H+ + NADPH + O2 → 4-cholesten-7alpha,12alpha,24(S)-triol-3-one + H2O + NADP+  (cytosol)
   Genes: CYP8B1
   Evidence: PMID 10051404 Closed in the default model.

144. MAR01740, EC 1.3.1.3
   4-cholesten-7alpha,12alpha,24(S)-triol-3-one + H+ + NADPH → 5beta-cholestan-7alpha,12alpha,24(S)-triol-3-one + NADP+  (cytosol)
   Genes: AKR1D1
   Evidence: PMID 7508385 Closed in the default model.

145. MAR01742, EC 1.1.1.50
   5beta-cholestan-7alpha,12alpha,24(S)-triol-3-one + H+ + NADPH → 5beta-cholestan-3alpha,7alpha,12alpha,24(S)-tetrol + NADP+  (cytosol)
   Genes: AKR1C4
   Evidence: PMID 11158055 Closed in the default model.

146. MAR01741, EC 1.3.1.3
   4-cholesten-7alpha,24(S)-diol-3-one + H+ + NADPH → 5beta-cholestan-7alpha,24(S)-diol-3-one + NADP+  (cytosol)
   Genes: AKR1D1
   Evidence: PMID 7508385 Closed in the default model.

147. MAR01743, EC 1.1.1.50
   5beta-cholestan-7alpha,24(S)-diol-3-one + H+ + NADPH → 5beta-cholestan-3alpha,7alpha,24(S)-triol + NADP+  (cytosol)
   Genes: AKR1C4
   Evidence: PMID 11158055 Closed in the default model.

148. MAR01746, EC 1.14.13.15
   5beta-cholestan-3alpha,7alpha,12alpha,24(S)-tetrol + H+ + NADPH + O2 → 5beta-cholestan-3alpha,7alpha,12alpha,24(S),27-pentol + H2O + NADP+  (mitochondria)
   Genes: CYP27A1
   Evidence: PMID 1708392, 2019602, 9660774 Closed in the default model.

149. MAR01748, EC 1.14.13.15
   5beta-cholestan-3alpha,7alpha,12alpha,24(S),27-pentol + H+ + NADPH + O2 → 3alpha,7alpha,12alpha,24(S)-tetrahydroxy-5beta-cholestan-27-al + 2 H2O + NADP+  (mitochondria)
   Genes: CYP27A1
   Evidence: PMID 1708392, 9660774 Closed in the default model.

150. MAR01750, EC 1.14.13.15
   3alpha,7alpha,12alpha,24(S)-tetrahydroxy-5beta-cholestan-27-al + NADPH + O2 → H2O + NADP+ + tetraHCA  (mitochondria)
   Genes: CYP27A1
   Evidence: PMID 1708392, 9660774 Closed in the default model.

151. MAR01747, EC 1.14.13.15
   5beta-cholestan-3alpha,7alpha,24(S)-triol + H+ + NADPH + O2 → 5beta-cholestan-3alpha,7alpha,24(S),27-tetrol + H2O + NADP+  (mitochondria)
   Genes: CYP27A1
   Evidence: PMID 1708392, 2019602, 9660774 Closed in the default model.

152. MAR01749, EC 1.14.13.15
   5beta-cholestan-3alpha,7alpha,24(S),27-tetrol + H+ + NADPH + O2 → 3alpha,7alpha,24(S)-trihydroxy-5beta-cholestan-27-al + 2 H2O + NADP+  (mitochondria)
   Genes: CYP27A1
   Evidence: PMID 1708392, 9660774 Closed in the default model.

153. MAR01751, EC 1.14.13.15
   3alpha,7alpha,24(S)-trihydroxy-5beta-cholestan-27-al + NADPH + O2 → 3,7,24THCA + H2O + NADP+  (mitochondria)
   Genes: CYP27A1
   Evidence: PMID 1708392, 9660774 Closed in the default model.

154. MAR01754, EC 6.2.1.7
   ATP + CoA + tetraHCA → 25(R)TetraHCA-CoA + AMP + PPi  (cytosol)
   Genes: SLC27A5 or SLC27A2
   Evidence: PMID 10479480, 10749848, 11980911 Closed in the default model.

155. MAR01756, EC 6.2.1.7
   3,7,24THCA + ATP + CoA → 3,7,24THCA-CoA + AMP + PPi  (cytosol)
   Genes: SLC27A5 or SLC27A2
   Evidence: PMID 10479480, 10749848, 11980911 Closed in the default model.

156. MAR01760, EC 5.1.99.4
   25(R)TetraHCA-CoA → (24R,25R)3alpha,7alpha,12alpha,24-tetrahydroxy-5beta-cholestanoyl-CoA  (peroxisome)
   Genes: AMACR
   Evidence: PMID 7649182, 11060344, 10655068 Closed in the default model.

157. MAR01761, EC 5.1.99.4
   3,7,24THCA-CoA → (24R,25R)3alpha,7alpha,24-trihydroxy-5beta-cholestanoyl-CoA  (peroxisome)
   Genes: AMACR
   Evidence: PMID 7649182, 11060344, 10655068 Closed in the default model.

158. MAR01762, EC 1.14.13.15
   cholesterol + H+ + NADPH + O2 → 27-hydroxycholesterol + H2O + NADP+  (mitochondria)
   Genes: CYP27A1
   Evidence: PMID 1708392 Closed in the default model.

159. MAR01765, EC 1.14.13.100
   27-hydroxycholesterol + H+ + NADPH + O2 → cholest-5-ene-3beta,7alpha,27-triol + H2O + NADP+  (cytosol)
   Genes: CYP7B1
   Evidence: PMID 10588945 Closed in the default model.

160. MAR01766, EC 1.1.1.181
   cholest-5-ene-3beta,7alpha,27-triol + NAD+ → 4-cholesten-7alpha,27-diol-3-one + H+ + NADH  (cytosol)
   Genes: HSD3B7
   Evidence: PMID 12679481, 11067870 Closed in the default model.

161. MAR01767, EC 1.14.13.95
   4-cholesten-7alpha,27-diol-3-one + H+ + NADPH + O2 → 4-cholesten-7alpha,12alpha,27-triol-3-one + H2O + NADP+  (cytosol)
   Genes: CYP8B1
   Evidence: PMID 10051404 Closed in the default model.

162. MAR01768, EC 1.3.1.3
   4-cholesten-7alpha,12alpha,27-triol-3-one + H+ + NADPH → 5beta-cholestan-7alpha,12alpha,27-triol-3-one + NADP+  (cytosol)
   Genes: AKR1D1
   Evidence: PMID 7508385 Closed in the default model.

163. MAR01770, EC 1.1.1.50
   5beta-cholestan-7alpha,12alpha,27-triol-3-one + H+ + NADPH → 5beta-cholestane-3alpha,7alpha,12alpha,26-tetrol + NADP+  (cytosol)
   Genes: AKR1C4
   Evidence: PMID 11158055 Closed in the default model.

164. MAR01769, EC 1.3.1.3
   4-cholesten-7alpha,27-diol-3-one + H+ + NADPH → 5beta-cholestan-7alpha,27-diol-3-one + NADP+  (cytosol)
   Genes: AKR1D1
   Evidence: PMID 7508385 Closed in the default model.

165. MAR01771, EC 1.1.1.50
   5beta-cholestan-7alpha,27-diol-3-one + H+ + NADPH → 5beta-cholestane-3alpha,7alpha,26-triol + NADP+  (cytosol)
   Genes: AKR1C4
   Evidence: PMID 11158055 Closed in the default model.

166. MAR01776, EC 1.14.99.38
   cholesterol + H+ + NADPH + O2 → 25-hydroxycholesterol + H2O + NADP+  (endoplasmic reticulum)
   Genes: CH25H
   Evidence: PMID 9852097

167. MAR01777, EC 1.14.13.100
   25-hydroxycholesterol + H+ + NADPH + O2 → cholest-5-ene-3beta,7alpha,25-triol + H2O + NADP+  (endoplasmic reticulum)
   Genes: CYP7B1
   Evidence: PMID 10588945 Closed in the default model.

168. Cholest-5-Ene-3Beta, 7Alpha-Diol:NAD+ 3-Oxidoreductase Bile Acid Biosynthesis (MAR02184), EC 1.1.1.181
   25-hydroxycholesterol + NADP+ → 7alpha-hydroxycholest-4-en-3-one + H+ + NADPH  (endoplasmic reticulum)
   Genes: HSD3B7
   Evidence: PMID 12679481 Closed in the default model.

169. MAR01781, EC 1.14.99.38
   cholesterol + H+ + NADPH + O2 → 20-hydroxycholesterol + H2O + NADP+  (endoplasmic reticulum)
   Genes: CH25H
   Evidence: PMID 9852097 Closed in the default model.

170. MAR01783, EC 1.1.1.145, 5.3.3.1
   20-hydroxycholesterol + NAD+ → 7alpha-hydroxycholest-4-en-3-one + H+ + NADH  (endoplasmic reticulum)
   Genes: HSD3B1 or HSD3B2
   Evidence: PMID 11067870, 11454857, 10599696, 1401999 Closed in the default model.

171. MAR01784, EC 1.14.99.38
   cholesterol + H+ + NADPH + O2 → 26-hydroxycholesterol + H2O + NADP+  (mitochondria)
   Genes: CH25H
   Evidence: PMID 9852097 Closed in the default model.

172. RE2814M (MAR03259), EC 3.5.1.14
   26-hydroxycholesterol + NAD+ → H+ + NADH + 7alpha-hydroxycholest-4-en-3-one  (mitochondria) Closed in the default model.

173. Steroid Delta-Isomerase (MAR02881), EC 5.3.3.1
   NAD+ + 20-hydroxycholesterol ⇌ H+ + NADH + 7alpha-hydroxycholest-4-en-3-one  (mitochondria)
   Genes: HSD3B1 or HSD3B2
   Evidence: PMID 10599696, 11067870, 11454857, 1401999

174. 3Alpha-Hydroxysteroid 3-Dehydrogenase (Si-Specific) (MAR02895), EC 1.1.1.50
   5beta-cholestane-3alpha,7alpha-diol + 2 NADP+ ⇌ 2 H+ + 2 NADPH + 7alpha-hydroxycholest-4-en-3-one  (mitochondria)
   Evidence: PMID 11454857

175. MAR01785, EC 1.14.99.38
   cholesterol + H+ + NADPH + O2 → 26-hydroxycholesterol + H2O + NADP+  (endoplasmic reticulum)
   Genes: CH25H
   Evidence: PMID 9852097 Closed in the default model.

176. MAR01787
   26-hydroxycholesterol + NAD+ → 7alpha-hydroxycholest-4-en-3-one + H+ + NADH  (endoplasmic reticulum) Closed in the default model.

177. Oxysterol 7Alpha-Hydroxylase (MAR01574)
   26-hydroxycholesterol + H+ + NADPH + O2 → H2O + NADP+ + cholest-5-ene-3beta,7alpha,27-triol  (endoplasmic reticulum)
   Genes: CYP7B1 Closed in the default model.

178. MAR01786, EC 1.14.99.38
   cholesterol + H+ + NADPH + O2 → 26-hydroxycholesterol + H2O + NADP+  (cytosol)
   Genes: CH25H
   Evidence: PMID 9852097

179. MAR01797, EC 1.14.13.-
   26-hydroxycholesterol + H+ + NADPH + O2 → cholest-5-ene-3beta,7alpha,27-triol + H2O + NADP+  (cytosol)
   Genes: CYP2E1 or CYP27A1
   Evidence: PMID 11181760, 11067870, 11454857 Closed in the default model.

180. MAR01802, EC 1.14.13.-
   5beta-cholestan-3alpha,7alpha,12alpha-triol + H+ + NADPH + O2 → 5beta-cholestane-3alpha,7alpha,12alpha,27-tetraol + H2O + NADP+  (mitochondria)
   Genes: CYP2E1 or CYP27A1
   Evidence: PMID 9660774, 9660774, 9210654 Closed in the default model.

181. MAR01810, EC 1.14.13.67
   5beta-cholestan-3alpha,7alpha,12alpha-triol + H+ + NADPH + O2 → 5beta-cholestane-3alpha,7alpha,12alpha,25-tetrol + H2O + NADP+  (endoplasmic reticulum)
   Genes: CYP3A4
   Evidence: PMID 11454857, 9931427, 10706592 Closed in the default model.

182. MAR01811, EC 1.14.13.15
   5beta-cholestane-3alpha,7alpha,12alpha,25-tetrol + H+ + NADPH + O2 → 5beta-cholestane-3alpha,7alpha,12alpha,24s,25-pentol + H2O + NADP+  (endoplasmic reticulum)
   Genes: CYP27A1
   Evidence: PMID 11454857 Closed in the default model.

183. MAR01813, EC 1.1.1.-
   3alpha,7alpha,12alpha,25-tetrahydroxy-5beta-cholestane-24-one + H+ + NADPH → 5beta-cholestane-3alpha,7alpha,12alpha,24s,25-pentol + NADP+  (endoplasmic reticulum)
   Genes: HSD17B14 or HSD3B7 or DHRS2 or HTATIP2 or RDH10 or MDH1B or RDH12 or CBR4 or CTBP1 or RDH13 or BDH2 or HSD11B1L or SDR9C7 or SDR16C5 or HSD11B2 or SDR42E2 or SDR42E1 or WWOX or AKR1C1 or ADH5 or AKR1B10 or HSD17B11 or AKR1C4 or HSD17B8 or AKR1B15 or RDH14
   Evidence: PMID 9931427, 10706592 Closed in the default model.

184. MAR01831, EC 1.14.13.17
   cholate + H2O + NADP+ → 3alpha,12alpha-dihydroxy-5beta-cholanate + H+ + NADPH + O2  (endoplasmic reticulum)
   Genes: CYP7A1
   Evidence: PMID 12393855, 11344576 Closed in the default model.

185. MAR01833, EC 6.2.1.7
   3alpha,12alpha-dihydroxy-5beta-cholanate + ATP + CoA → AMP + deoxycholoyl-CoA + PPi  (endoplasmic reticulum)
   Genes: SLC27A5 or SLC27A2
   Evidence: PMID 6639941 Closed in the default model.

186. UDP-Glucuronosyltransferase (UGT) ER (deoxycholic acid) (MAR12188), EC 2.4.1.17
   3alpha,12alpha-dihydroxy-5beta-cholanate + UDP-glucuronate → UDP + Deoxycholic acid-24glucuronide, CDA-24G  (endoplasmic reticulum)
   Genes: UGT2B7 or UGT2A1
   Evidence: PMID 23756265, 21995321 Closed in the default model.

187. UDP-Glucuronosyltransferase (UGT) ER (deoxycholic acid) (MAR12192), EC 2.4.1.17
   3alpha,12alpha-dihydroxy-5beta-cholanate + UDP-glucuronate → UDP + Deoxycholic acid-3glucuronide, CDA-3G  (endoplasmic reticulum)
   Genes: UGT2B7 or UGT2A1
   Evidence: PMID 23756265, 21995321 Closed in the default model.

188. MAR01840, EC 1.14.13.95
   H+ + lithocholate + NADPH + O2 → 3alpha,12alpha-dihydroxy-5beta-cholanate + H2O + NADP+  (endoplasmic reticulum)
   Genes: CYP8B1
   Evidence: PMID 11980911 Closed in the default model.

189. MAR01842, EC 6.2.1.-, 2.3.1.65
   AMP + H+ + PPi + taurolithocholate → ATP + lithocholate + taurine  (peroxisome)
   Genes: BAAT
   Evidence: PMID 11980911, 11980911 Closed in the default model.

190. MAR01846, EC 2.8.2.14
   glycolithocholate + PAPS → H+ + PAP + sulfoglycolithocholate  (cytosol)
   Genes: SULT2A1

191. MAR03908, EC 1.13.11.20
   cysteine + O2 → 3-sulfinoalanine + 2 H+  (cytosol)
   Genes: CDO1
   Evidence: PMID 7524679 Closed in the default model.

192. MAR03910, EC 4.1.1.15, 4.1.1.29
   3-sulfinoalanine + 2 H+ → CO2 + hypotaurine  (cytosol)
   Genes: GAD1 or GAD2 or CSAD
   Evidence: PMID 1516767, 6128735, 6956856 Closed in the default model.

193. MAR08063
   2 3-sulfinoalanine + 2 H+ + O2 → 2 L-cysteate  (cytosol) Closed in the default model.

194. MAR08065, EC 4.1.1.15, 4.1.1.29
   H+ + L-cysteate → CO2 + taurine  (cytosol)
   Genes: GAD1 or GAD2 or CSAD Closed in the default model.

195. MAR04679, EC 1.13.11.19
   cysteamine + O2 → H+ + hypotaurine  (cytosol)
   Genes: ADO
   Evidence: PMID 17153586, 17581819, 3657558 Closed in the default model.

196. MAR08064
   2 3-sulfinoalanine + 2 H+ + O2 → 2 L-cysteate  (mitochondria) Closed in the default model.

197. Cytochrome P450, Family 46, Subfamily A, Polypeptide 1 (MAR01571)
   cholesterol + H+ + NADPH + O2 → H2O + NADP+ + 24-hydroxycholesterol  (endoplasmic reticulum)
   Genes: CYP46A1 Closed in the default model.

198. Oxysterol 7-Alpha-Hydroxylase (MAR01569), EC 1.14.13.15
   H+ + NADPH + O2 + 24-hydroxycholesterol → H2O + NADP+ + cholest-5-ene-3beta,7alpha,24(S)-triol  (endoplasmic reticulum)
   Genes: CYP39A1 Closed in the default model.

199. Formation of 7-Ketolithocholate (MAR10448)
   H+ + NADPH + O2 + Chenodeoxycholate → 2 H2O + NADP+ + 7-Ketolithocholate  (cytosol)
   Evidence: PMID 11344576, 6631218 Closed in the default model.

200. Formation of Ursodeoxycholate (MAR10449)
   H+ + NADPH + 7-Ketolithocholate → NADP+ + ursodeoxycholate  (cytosol)
   Evidence: PMID 11344576, 6631218

201. Formation of Ursodeoxycholyl Coa (MAR10450)
   ATP + CoA + ursodeoxycholate → AMP + PPi + Ursodeoxycholyl Coenzyme A  (cytosol)
   Evidence: PMID 11344576, 6631218 Closed in the default model.

202. Ursodeoxycholic acid sulfotransferase (MAR12305), EC 2.8.2.14
   PAPS + ursodeoxycholate → H+ + PAP + Ursodeoxycholic acid 3-sulfate  (cytosol)
   Genes: SULT2A1
   Evidence: PMID 16949895, 19131563, 25210150

203. MAR10128
   ATP + CoA + ursodeoxycholate → AMP + PPi + ursodeoxycholoyl-CoA  (cytosol)

204. MAR10129
   H2O + ursodeoxycholoyl-CoA → CoA + H+ + ursodeoxycholate  (cytosol) Closed in the default model.

205. 3-dehydro-chenodehydroxycholic acid formation (MAR12146), EC 1.14.13.97
   H+ + NADPH + O2 + Chenodeoxycholate → 2 H2O + NADP+ + 3-Dehydrochenodeoxychollyc acid; 7oxo-3alpha-hydroxy-5beta-cholan-24-oic acid  (cytosol)
   Genes: CYP3A4
   Evidence: PMID 15708356, 17263554 Closed in the default model.

206. UDP-Glucuronosyltransferase (UGT) (cholic acid) (MAR12168), EC 2.4.1.17
   cholate + UDP-glucuronate → UDP + Cholic acid-24glucuronide, CA-24G  (endoplasmic reticulum)
   Genes: UGT2A1
   Evidence: PMID 10529008, 8244999, 21995321, 23756265 Closed in the default model.

207. UDP-Glucuronosyltransferase (UGT) cytosolic (chenodeoxycholic acid) (MAR12174), EC 2.4.1.17
   UDP-glucuronate + Chenodeoxycholate → UDP + Chenodeoxycholic acid-24glucuronide, CDCA-24G  (cytosol)
   Genes: UGT2A3 or UGT2A1 or UGT1A3
   Evidence: PMID 17058234, 23756265, 25210150 Closed in the default model.

208. UDP-Glucuronosyltransferase (UGT) (chenodeoxycholic acid) (MAR12175), EC 2.4.1.17
   UDP-glucuronate + Chenodeoxycholate → UDP + Chenodeoxycholic acid-24glucuronide, CDCA-24G  (endoplasmic reticulum)
   Genes: UGT2A3 or UGT2A1 or UGT1A3
   Evidence: PMID 17058234, 23756265, 25210150 Closed in the default model.

209. UDP-Glucuronosyltransferase (UGT) cytosolic (chenodeoxycholic acid) (MAR12178), EC 2.4.1.17
   UDP-glucuronate + Chenodeoxycholate → UDP + Chenodeoxycholic acid-3glucuronide, CDCA-3G  (cytosol)
   Genes: UGT2A3 or UGT2B7 or UGT2A1
   Evidence: PMID 17058234, 23756265, 25210150, 16749861, 10529008 Closed in the default model.

210. UDP-Glucuronosyltransferase (UGT) ER (chenodeoxycholic acid) (MAR12179), EC 2.4.1.17
   UDP-glucuronate + Chenodeoxycholate → UDP + Chenodeoxycholic acid-3glucuronide, CDCA-3G  (endoplasmic reticulum)
   Genes: UGT2A3 or UGT2B7 or UGT2A1
   Evidence: PMID 17058234, 23756265, 25210150, 16749861, 10529008 Closed in the default model.

211. Chenodeoxycholic acid 6alpha-hydroxylase (MAR12183), EC 1.14.13.97
   H+ + NADPH + O2 + Chenodeoxycholate → H2O + NADP+ + Hyocholic acid; gamma-Muricholate  (cytosol)
   Genes: CYP3A4
   Evidence: PMID 10216279, 17263554 Closed in the default model.

212. UDP-Glucuronosyltransferase (UGT) cytosolic (hyocholic acid) (MAR12246), EC 2.4.1.17
   UDP-glucuronate + Hyocholic acid; gamma-Muricholate → UDP + Hyocholic acid-24glucuronide, HCA-24G  (cytosol)
   Genes: UGT2A3 or UGT2B7 or UGT2A1
   Evidence: PMID 10529008, 8244999, 21995321, 23756265 Closed in the default model.

213. UDP-Glucuronosyltransferase (UGT) cytosolic (hyocholic acid) (MAR12250), EC 2.4.1.17
   UDP-glucuronate + Hyocholic acid; gamma-Muricholate → UDP + Hyocholic acid-6glucuronide, HCA-6G  (cytosol)
   Genes: UGT2B4 or UGT2B7
   Evidence: PMID 10529008, 8244999, 23756265 Closed in the default model.

214. UDP-Glucuronosyltransferase (UGT) (hyocholic acid) (MAR12247), EC 2.4.1.17
   UDP-glucuronate + Hyocholic acid; gamma-Muricholate → UDP + Hyocholic acid-24glucuronide, HCA-24G  (endoplasmic reticulum)
   Genes: UGT2A3 or UGT2B7 or UGT2A1
   Evidence: PMID 10529008, 8244999, 21995321, 23756265 Closed in the default model.

215. UDP-Glucuronosyltransferase (UGT) ER (hyocholic acid) (MAR12251), EC 2.4.1.17
   UDP-glucuronate + Hyocholic acid; gamma-Muricholate → UDP + Hyocholic acid-6glucuronide, HCA-6G  (endoplasmic reticulum)
   Genes: UGT2B4 or UGT2B7
   Evidence: PMID 10529008, 8244999, 23756265 Closed in the default model.

216. UDP-Glucuronosyltransferase (UGT) (hyodeoxycholic acid) (MAR12255), EC 2.4.1.17
   UDP-glucuronate + hyodeoxycholate → H+ + UDP + Hyodeoxycholic acid-24glucuronide, HDCA-24G  (endoplasmic reticulum)
   Genes: UGT2A3 or UGT2A1 or UGT1A3
   Evidence: PMID 10529008, 8244999, 21995321, 23756265 Closed in the default model.

217. UDP-Glucuronosyltransferase (UGT) ER (hyodeoxycholic acid) (MAR12259), EC 2.4.1.17
   UDP-glucuronate + hyodeoxycholate → H+ + UDP + Hyodeoxycholic acid-6glucuronide, HDCA-6G  (endoplasmic reticulum)
   Genes: UGT2A3 or UGT2B4 or UGT2B7 or UGT2A1
   Evidence: PMID 10529008, 8244999, 23756265 Closed in the default model.

218. UDP-Glucuronosyltransferase (UGT) ER (lithocholic acid) (MAR12273), EC 2.4.1.17
   lithocholate + UDP-glucuronate → UDP + Lithocholic acid-24glucuronide, CDCA-24G  (endoplasmic reticulum)
   Genes: UGT2A3 or UGT2B7 or UGT2A1 or UGT1A3
   Evidence: PMID 17058234, 23756265, 25210150 Closed in the default model.

219. UDP-Glucuronosyltransferase (UGT) ER (lithocholic acid) (MAR12277), EC 2.4.1.17
   lithocholate + UDP-glucuronate → UDP + Lithocholic acid-3glucuronide, CDCA-3G  (endoplasmic reticulum)
   Genes: UGT2A3 or UGT2B7 or UGT2A1
   Evidence: PMID 17058234, 23756265, 25210150, 16749861, 10529008, 21995321 Closed in the default model.

220. Taurodeoxycholic acid sulfotransferase (MAR12293), EC 2.8.2.14
   PAPS + taurodeoxycholate → H+ + PAP + Taurodeoxycholic acid 3-sulfate  (cytosol)
   Genes: SULT2A1
   Evidence: PMID 16949895, 19131563, 25210150 Closed in the default model.

221. MAR10080
   ATP + CoA + alpha-muricholic acid → AMP + PPi + alpha-muricholoyl-CoA  (cytosol)
   Evidence: PMID 17404808, 19498215 Closed in the default model.

222. MAR10092
   H2O + alpha-muricholoyl-CoA → CoA + H+ + alpha-muricholic acid  (cytosol)
   Evidence: PMID 12810727, 6884990 Closed in the default model.

223. MAR10094, EC 6.2.1.7
   ATP + CoA + beta-muricholic acid → AMP + PPi + beta-muricholoyl-CoA  (cytosol)
   Evidence: PMID 12810727, 6884990 Closed in the default model.

224. MAR10095
   H2O + beta-muricholoyl-CoA → CoA + H+ + beta-muricholic acid  (cytosol)
   Evidence: PMID 12810727, 6884990 Closed in the default model.

225. MAR10097, EC 6.2.1.7
   ATP + CoA + omega-muricholic acid → AMP + PPi + omega-muricholoyl-CoA  (cytosol)
   Evidence: PMID 12810727, 6884990 Closed in the default model.

226. MAR10098
   H2O + omega-muricholoyl-CoA → CoA + H+ + omega-muricholic acid  (cytosol)
   Evidence: PMID 12810727, 6884990 Closed in the default model.

227. MAR10105, EC 6.2.1.7
   ATP + CoA + hyocholic acid → AMP + PPi + hyocholoyl-CoA  (cytosol)
   Evidence: PMID 12810727, 6884990 Closed in the default model.

228. MAR10106
   H2O + hyocholoyl-CoA → CoA + H+ + hyocholic acid  (cytosol)
   Evidence: PMID 12810727, 6884990 Closed in the default model.

229. MAR10111, EC 6.2.1.7
   ATP + CoA + dehydrocholic acid → AMP + PPi + dehydrocholoyl-CoA  (cytosol)
   Evidence: PMID 12810727, 6884990 Closed in the default model.

230. MAR10112
   H2O + dehydrocholoyl-CoA → CoA + H+ + dehydrocholic acid  (cytosol)
   Evidence: PMID 12810727, 6884990 Closed in the default model.